One subsystem of AGORA2 Acinetobacter baumannii IS 116, a genome-scale metabolic model of Acinetobacter baumannii IS 116, version 2.01: 8 reactions and 10 genes.

1. Acetoacetyl Coenzyme A:Acetate Coa-Transferase, EC 6.2.1.16
   Acetoacetate + ATP + CoA => Acetoacetyl-CoA + AMP + Diphosphate  (cytosol)
   Genes: (ACINIS116_RS18360 or ACINIS116_RS21715) or (unknown gene and (ACINIS116_RS05135 or ACINIS116_RS18360 or ACINIS116_RS21715))

2. Acetate Coenzyme A Ligase (ADP-Forming), EC 6.2.1.13
   ATP + CoA + Propionate => ADP + phosphate + Propanoyl-CoA  (cytosol)
   Genes: unknown gene and ACINIS116_RS08415

3. 2-Methylcitrate Synthase, EC 2.3.3.5
   H2O + Oxaloacetate + Propanoyl-CoA => 2-methylcitrate(3-) + CoA + H+  (cytosol)
   Genes: ACINIS116_RS06725

4. 2-methylcitrate dehydratase, EC 4.2.1.79
   2-methylcitrate(3-) => (Z)-but-2-ene-1,2,3-tricarboxylate + H2O  (cytosol)
   Genes: ACINIS116_RS06720

5. 2-Methylisocitrate Dehydratase, EC 4.2.1.99
   (Z)-but-2-ene-1,2,3-tricarboxylate + H2O <=> (2S,3R)-3-hydroxybutane-1,2,3-tricarboxylate  (cytosol)
   Genes: ACINIS116_RS13790

6. methylisocitrate lyase, EC 4.1.3.30
   (2S,3R)-3-hydroxybutane-1,2,3-tricarboxylate <=> Pyruvate + Succinate  (cytosol)
   Genes: ACINIS116_RS06730

7. Phosphate acetyltransferase, EC 2.3.1.8
   phosphate + Propanoyl-CoA => CoA + Propanoyl phosphate  (cytosol)
   Genes: ACINIS116_RS18765

8. Propionate kinase, EC 2.7.2.1
   ADP + Propanoyl phosphate <=> ATP + Propionate  (cytosol)
   Genes: ACINIS116_RS18770

Subsystem: Propanoate metabolism